A KEGG organism pathway
Organism: Methylobacter sp. S3L5C (Prokaryotes > Bacteria > other Gammaproteobacteria > Methylobacter)
Projected from a reference pathway through KEGG orthologs, so not all of it need apply to this organism.

Reaction sequence 1:
1) Nitrate => Nitrite. Nitrite + Acceptor + H2O <=> Nitrate + Reduced acceptor (R00798, EC 1.7.99.-). Catalysed by assimilatory nitrate reductase catalytic subunit: KKZ03_08435.
2) Nitrite => Ammonia. Ammonia + 3 NAD+ + 2 H2O <=> Nitrite + 3 NADH + 3 H+ (R00787, EC 1.7.1.15, 1.7.1.4). Catalysed by nitrite reductase (NADH) large subunit: nirB (KKZ03_08470); nitrite reductase (NADH) small subunit: nirD (KKZ03_08475); nitrite reductase [NAD(P)H] large subunit: KKZ03_08440. Alternatively: Ammonia + 3 NADP+ + 2 H2O <=> Nitrite + 3 NADPH + 3 H+ (R00789, EC 1.7.1.4). Catalysed by nitrite reductase [NAD(P)H] large subunit: KKZ03_08440.

Further reactions:
Nitrogen => Ammonia. 16 ATP + Nitrogen + 8 Reduced ferredoxin + 8 H+ + 16 H2O <=> 16 Orthophosphate + 16 ADP + 8 Oxidized ferredoxin + 2 Ammonia + Hydrogen (R05185, EC 1.18.6.1). Catalysed by nitrogenase molybdenum-iron protein alpha chain: nifD (KKZ03_16410); nitrogenase iron protein NifH: nifH (KKZ03_16405); nitrogenase molybdenum-iron protein beta chain: nifK (KKZ03_16415).
Ammonia => Hydroxylamine. Ammonia + Oxygen + Ubiquinol <=> Hydroxylamine + H2O + Ubiquinone (R00148, EC 1.14.99.39). Catalysed by methane/ammonia monooxygenase subunit B: KKZ03_06645; methane/ammonia monooxygenase subunit C: KKZ03_06635.

The pathway described above: Nitrogen cycle - Methylobacter sp. S3L5C
KEGG pathway mesl01310
Class: Pathway map

Modules complete in this genome:
Nitrogen fixation, nitrogen => ammonia (M00175)
